Proline, 4-hydroxyproline uptake and utilization in Idiomarina loihiensis L2TR
Subsystem of Idiomarina_loihiensis_L2TR_SEED_model (yw595/SEED), a genome-scale metabolic model of Idiomarina loihiensis L2TR. It holds 3 reactions and 1 gene.

reaction | equation | compartment | EC | gene rule | PMID
rxn00183: L-Glutamate 5-semialdehyde:NAD+ oxidoreductase | H2O + NAD + L-Glutamate5-semialdehyde <=> NADH + L-Glutamate + 2 H+ | cytosol | 1.5.1.12 | peg.1968 | -
rxn02359: trans-4-Hydroxy-L-proline:NAD+ oxidoreductase | FAD + trans-4-Hydroxy-L-proline <=> FADH2 + 3-Hydroxy-L-1-pyrroline-5-carboxylate | cytosol | 1.5.1.12 | peg.1968 | -
rxn09188: Proline dehydrogenase | FAD + L-Proline <=> FADH2 + 1-Pyrroline-5-carboxylate | cytosol | 1.5.99.8 | peg.1968 | -